One subsystem of 2702.441 (emmamglass/bacterialvaginosis_interactions), a genome-scale metabolic model of Gardnerella vaginalis: 11 reactions and 6 genes.
The model file names no subsystems; reactions are grouped by the subsystem or pathway that their identifiers have in BiGG, VMH, KEGG or MetaCyc, so a group may be only a fragment of its pathway.
Gene identifiers with a prefix, such as gvh:HMPREF9231_0674, appear to be sequence matches in KEGG and can belong to other species.

reaction | equation | compartment | EC | gene rule | PMID
Acetolactate Synthase | 2 Pyruvate + H+ => ALCTT + CO2 | cytosol | 2.2.1.6 | gvh:HMPREF9231_0674 | -
CoA:apo-[acyl-carrier-protein] pantetheinephosphotransferase | apo-ACP + CoA <=> Adenosine 3-5-bisphosphate + ACP | cytosol | 2.7.8.-, 2.7.8.7 | gvh:HMPREF9231_0309 | -
ATP:pantothenate 4'-phosphotransferase | Pantetheine + ATP <=> Phosphopantetheine + ADP + H+ | cytosol | 2.7.1.33, 2.7.1.34 | gvh:HMPREF9231_0649 | -
Pantetheine-Phosphate Adenylyltransferase | Phosphopantetheine + ATP => PPi + Dephospho-CoA | cytosol | 2.7.7.3 | gvh:HMPREF9231_0402 | -
Dephospho-Coa Kinase | Dephospho-CoA + ATP => ADP + CoA + H+ | cytosol | 2.7.1.24 | gvh:HMPREF9231_0594 | -
ATP:pantothenate 4'-phosphotransferase | N-Pantothenoylcysteine + ATP <=> (R)-4'-Phosphopantothenoyl-L-cysteine + ADP + H+ | cytosol | 2.7.1.33 | gvh:HMPREF9231_0649 | -
(R)-pantetheine amidohydrolase | H2O + Pantetheine <=> Cysteamine + PAN | cytosol | 3.5.1.92 | - | -
ATP:pantothenate 4'-phosphotransferase | PAN + ATP <=> 4-phosphopantothenate + ADP + H+ | cytosol | 2.7.1.33 | gvh:HMPREF9231_0649 | -
Pantothenate amidohydrolase | H2O + PAN <=> beta-Alanine + Pantoate | cytosol | 3.5.1.22 | - | -
(R)-Pantoate:NADP+ 2-oxidoreductase | Pantoate + NADP <=> 2-Dehydropantoate + NADPH + H+ | cytosol | 1.1.1.169 | gvh:HMPREF9231_0081 | -
5,10-Methylenetetrahydrofolate:3-Methyl-2-Oxobutanoate Hydroxymethyltransferase | H2O + 3-Methyl-2-oxobutanoate + 5-10-Methylenetetrahydrofolate <=> Tetrahydrofolate + 2-Dehydropantoate | cytosol | 2.1.2.11 | - | -

Genes: gvh:HMPREF9231_0594, gvh:HMPREF9231_0674, gvh:HMPREF9231_0081, gvh:HMPREF9231_0402, gvh:HMPREF9231_0309, gvh:HMPREF9231_0649

Subsystem: Pantothenate and CoA biosynthesis